Atrazine degradation in Lentilactobacillus hilgardii DSM 20176 = ATCC 8290
Subsystem of Lactobacillus hilgardii DSM 20176 = ATCC 8290 (Tjmoutinho/Lactobacillus), a genome-scale metabolic model of Lentilactobacillus hilgardii DSM 20176 = ATCC 8290. It holds 4 reactions and 3 genes.
The model file names no subsystems; reactions are grouped by the subsystem or pathway that their identifiers have in BiGG, VMH, KEGG or MetaCyc, so a group may be only a fragment of its pathway.

reaction | equation | compartment | EC | gene rule | PMID
rxn04779 | H2O + H+ + Cyromazine <=> NH3 + N-Cyclopropylammeline | cytosol | 3.5.4.- | 1423757_._3_._peg_._1985 | -
rxn04780 | H2O + H+ + N-Cyclopropylammeline <=> NH3 + N-Cyclopropylammelide | cytosol | 3.5.4.- | 1423757_._3_._peg_._1985 | -
rxn04781 | H2O + H+ + N-Cyclopropylammelide <=> Cyanuric acid + Cyclopropylamine | cytosol | 3.5.4.- | 1423757_._3_._peg_._1985 | -
biuret amidohydrolase | H2O + Biuret <=> NH3 + Allophanate | cytosol | 3.5.1.84 | 1423757_._3_._peg_._1504 or 1423757_._3_._peg_._1999 | -

Genes: 1423757_._3_._peg_._1985, 1423757_._3_._peg_._1504, 1423757_._3_._peg_._1999